A KEGG organism pathway
Organism: Hydrogenophaga sp. PAMC20947 (Prokaryotes > Bacteria > Betaproteobacteria > Hydrogenophaga)
Derived from the reference map by orthology, which does not show that the pathway is active here.

## Interactions and regulation (reference wiring, genes placed by orthology)
* Orthophosphate is linked to the complex of pstB + pstA + pstC + pstS (relation type not given).
* Nitrate/Nitrite/Cyanate is linked to the complex of E5678_09500 [nrtC] + E5678_09495 [nrtB] + E5678_09490 [nrtA] (relation type not given).
* Orthophosphoric monoester is linked to the complex of phnC/E5678_11565 [phnC] + phnE/E5678_11570 [phnE] + phnD/E5678_11560 [phnD] (relation type not given).
* Alkanesulfonate is linked to the complex of E5678_19385 [ssuB] + E5678_19380 [ssuC] + E5678_19390 [ssuA] (relation type not given).
* Spermidine/Putrescine is linked to the complex of E5678_19180 [potA] + E5678_19185 [potB] + E5678_19190 [potC] + E5678_19175 [potD] (relation type not given).
* Thiamine is linked to the complex of E5678_09025 [thiQ] + E5678_09030 [thiP] + E5678_09035 [thiB] (relation type not given).
* Fe3+ is linked to the complex of E5678_20940 [afuC] + E5678_20945 [afuB] + E5678_08590 [afuA] (relation type not given).
* Molybdate is linked to the complex of modC + modB + modA/E5678_00590 [modA]/E5678_08780 [modA] (relation type not given).
* L-Cystine is linked to the complex of yecC + tcyL + tcyJ (relation type not given).
* L-Amino acid is linked to the complex of E5678_08350 [aapP] + E5678_08345 [aapM] + E5678_08340 [aapQ] + E5678_08335 [aapJ] (relation type not given).
* Putrescine is linked to the complex of E5678_17030 [potI] + E5678_17040 [potG] + E5678_17045 [potF]/E5678_17105 [potF] + E5678_17035 [potH] (relation type not given).
* L-Arginine/L-Ornithine is linked to the complex of E5678_05590 [aotP] + E5678_05605 [aotQ] + E5678_05600 [aotM] + E5678_05610 [aotJ] (relation type not given).
* Maltose/Maltodextrin is linked to E5678_08095 [malK]/E5678_13700 [msmX] (relation type not given).
* Betaine/Choline/L-Proline is linked to the complex of choV/E5678_02930 [proV] + choW/E5678_02925 [proW] + E5678_02325 [proX]/E5678_02920 [proX] (relation type not given).
* Betaine/Choline/L-Proline is linked to the complex of E5678_13230 [opuA] + E5678_13225 [opuBD]/E5678_13235 [opuBD] + E5678_13240 [opuC] (relation type not given).
* Galactose oligosaccharide/Cyclomaltodextrin/Maltodextrin is linked to E5678_08095 [malK]/E5678_13700 [msmX] (relation type not given).
* L-Valine/L-Leucine/L-Isoleucine is linked to the complex of E5678_02875 [livF] group (E5678_02875 [livF], E5678_04245 [livF], E5678_10870 [livF], E5678_11020 [livF], E5678_19635 [livF], E5678_19875 [livF], E5678_21770 [livF]) + E5678_02870 [livG] group (E5678_02870 [livG], E5678_04250 [livG], E5678_10875 [livG], E5678_11025 [livG], E5678_19655 [livG], E5678_19880 [livG], E5678_21765 [livG]) + E5678_02885 [livM] group (E5678_02885 [livM], E5678_04255 [livM], E5678_10880 [livM], E5678_11030 [livM], E5678_19645 [livM], E5678_19860 [livM], E5678_21760 [livM]) + E5678_02880 [livH] group (E5678_02880 [livH], E5678_04260 [livH], E5678_10885 [livH], E5678_11035 [livH], E5678_19650 [livH], E5678_19865 [livH], E5678_21755 [livH]) + E5678_02860 [livK] group (E5678_02860 [livK], E5678_03390 [livK], E5678_04265 [livK], E5678_05130 [livK], E5678_09385 [livK], E5678_10890 [livK], E5678_10895 [livK], E5678_11015 [livK], E5678_19640 [livK], E5678_19870 [livK]) (relation type not given).
* Melibiose/Raffinose/Isomaltotriose is linked to E5678_13700 [msmX] (relation type not given).
* Mannitol/D-Sorbitol is linked to the complex of E5678_08095 [malK]/E5678_13700 [msmX] + E5678_08090 [smoG] + E5678_08085 [smoF] + E5678_08080 [smoE] (relation type not given).
* Urea is linked to the complex of urtE + urtD + urtC + urtB + urtA (relation type not given).
* Sucrose/Maltose/alpha,alpha-Trehalose is linked to E5678_13700 [msmX] (relation type not given).
* Dipeptide/Heme/5-Aminolevulinate is linked to the complex of E5678_09225 [dppF] + E5678_09230 [dppD] + E5678_09235 [dppC] + E5678_09240 [dppB] + E5678_09245 [dppA] (relation type not given).
* alpha,alpha-Trehalose/Maltose is linked to E5678_08095 [malK] (relation type not given).
* Cellobiose is linked to E5678_13700 [msmX] (relation type not given).
* alpha-1,5-L-Arabinobiose/alpha-1,5-L-Arabinotriose/alpha-1,5-L-Arabinotetraose is linked to E5678_13700 [msmX] (relation type not given).
* Chitobiose is linked to E5678_13700 [msmX] (relation type not given).
* Phospholipid is linked to the complex of E5678_04135 [mlaF]/E5678_12270 [mlaF] + mlaE/E5678_04140 [mlaE]/E5678_07865 [mlaE] + E5678_12250 [mlaC] + mlaD/E5678_04130 [mlaD]/E5678_07860 [mlaD] + E5678_12245 [mlaB] (relation type not given).
* D-Glucose/D-Mannose is linked to the complex of E5678_13700 [msmX] + E5678_13705 [gtsC] + E5678_13710 [gtsB] + E5678_13715 [gtsA] (relation type not given).
* Adenosine/Inosine/Uridine is linked to the complex of E5678_00460 [bmpA]/E5678_11140 [bmpA] + E5678_00455 [nupC] + E5678_00445 [nupA] + E5678_00450 [nupB] (relation type not given).
* sn-Glycerol 3-phosphate is linked to the complex of ugpC + ugpE + ugpA + ugpB (relation type not given).
* Glycerol is linked to the complex of E5678_14490 [glpS] + E5678_14475 [glpQ] + E5678_14480 [glpP] + E5678_14465 [glpV] + E5678_14485 [glpT] (relation type not given).

## Genes
* E5678_09490: nitrate ABC transporter substrate-binding protein [K15576]
* E5678_09495: ABC transporter permease [K15577]
* E5678_09500: ATP-binding cassette domain-containing protein [K15578; EC 7.3.2.4]
* E5678_19390: transporter substrate-binding domain-containing protein [K15553]
* E5678_19380: ABC transporter permease [K15554]
* E5678_19385: ABC transporter ATP-binding protein [K15555; EC 7.6.2.14]
* E5678_00590: ABC transporter substrate-binding protein [K02020]
* modA (E5678_01635): molybdate ABC transporter substrate-binding protein [K02020]
* E5678_08780: ABC transporter substrate-binding protein [K02020]
* modB (E5678_01630): molybdate ABC transporter permease subunit [K02018]
* modC (E5678_01625): molybdenum ABC transporter ATP-binding protein [K02017; EC 7.3.2.5]
* E5678_08590: extracellular solute-binding protein [K02012]
* E5678_20945: iron ABC transporter permease [K02011]
* E5678_20940: ABC transporter ATP-binding protein [K02010; EC 7.2.2.7]
* E5678_09035: thiamine ABC transporter substrate-binding protein [K02064]
* E5678_09030: iron ABC transporter permease [K02063]
* E5678_09025: ABC transporter ATP-binding protein [K02062; EC 7.6.2.15]
* E5678_19175: extracellular solute-binding protein [K11069]
* E5678_19190: ABC transporter permease [K11070]
* E5678_19185: ABC transporter permease [K11071]
* E5678_19180: ABC transporter ATP-binding protein [K11072; EC 7.6.2.11]
* E5678_17045: extracellular solute-binding protein [K11073]
* E5678_17105: extracellular solute-binding protein [K11073]
* E5678_17030: ABC transporter permease subunit [K11074]
* E5678_17035: ABC transporter permease subunit [K11075]
* E5678_17040: ABC transporter ATP-binding protein [K11076; EC 7.6.2.16]
* E5678_02325: choline ABC transporter substrate-binding protein [K02002]
* E5678_02920: ABC transporter substrate-binding protein [K02002]
* choW (E5678_02320): choline ABC transporter permease subunit [K02001]
* E5678_02925: proline/glycine betaine ABC transporter permease [K02001]
* choV (E5678_02315): choline ABC transporter ATP-binding protein [K02000; EC 7.6.2.9]
* E5678_02930: glycine betaine/L-proline ABC transporter ATP-binding protein [K02000; EC 7.6.2.9]
* E5678_13240: ABC transporter substrate-binding protein [K05845]
* E5678_13225: ABC transporter permease [K05846]
* E5678_13235: ABC transporter permease [K05846]
* E5678_13230: ABC transporter ATP-binding protein [K05847; EC 7.6.2.9]
* E5678_08095: ABC transporter ATP-binding protein [K10111; EC 7.5.2.-]
* E5678_13700: ABC transporter ATP-binding protein [K10112; EC 7.5.2.-]
* E5678_08080: sugar ABC transporter substrate-binding protein [K10227]
* E5678_08085: sugar ABC transporter permease [K10228]
* E5678_08090: carbohydrate ABC transporter permease [K10229]
* E5678_12250: ABC transporter substrate-binding protein [K07323]
* E5678_04130: MCE family protein [K02067]
* E5678_07860: mammalian cell entry protein [K02067]
* mlaD (E5678_12260): outer membrane lipid asymmetry maintenance protein MlaD [K02067]
* E5678_04140: ABC transporter permease [K02066]
* E5678_07865: ABC transporter permease [K02066]
* mlaE (E5678_12265): lipid asymmetry maintenance ABC transporter permease subunit MlaE [K02066]
* E5678_12245: STAS domain-containing protein [K07122]
* E5678_04135: ATP-binding cassette domain-containing protein [K02065]
* E5678_12270: ATP-binding cassette domain-containing protein [K02065]
* E5678_00460: BMP family ABC transporter substrate-binding protein [K07335]
* E5678_11140: BMP family ABC transporter substrate-binding protein [K07335]
* E5678_00450: ABC transporter permease [K23535]
* E5678_00455: ABC transporter permease [K23536]
* E5678_00445: ABC transporter ATP-binding protein [K23537]
* E5678_13715: carbohydrate ABC transporter substrate-binding protein [K17315]
* E5678_13710: sugar ABC transporter permease [K17316]
* E5678_13705: carbohydrate ABC transporter permease [K17317]
* E5678_14465: carbohydrate ABC transporter substrate-binding protein [K17321]
* E5678_14480: sugar ABC transporter permease [K17322]
* E5678_14475: carbohydrate ABC transporter permease [K17323]
* E5678_14490: ABC transporter ATP-binding protein [K17324]
* E5678_14485: ABC transporter ATP-binding protein [K17325]
* ugpB (E5678_11935): sn-glycerol-3-phosphate ABC transporter substrate-binding protein UgpB [K05813]
* ugpA (E5678_11940): sn-glycerol-3-phosphate ABC transporter permease UgpA [K05814]
* ugpE (E5678_11945): sn-glycerol-3-phosphate ABC transporter permease UgpE [K05815]
* ugpC (E5678_11950): sn-glycerol-3-phosphate ABC transporter ATP-binding protein UgpC [K05816; EC 7.6.2.10]
* pstS (E5678_06230): phosphate ABC transporter substrate-binding protein PstS [K02040]
* pstS (E5678_14930): phosphate ABC transporter substrate-binding protein PstS [K02040]
* pstC (E5678_06225): phosphate ABC transporter permease subunit PstC [K02037]
* pstA (E5678_06220): phosphate ABC transporter permease PstA [K02038]
* pstB (E5678_06215): phosphate ABC transporter ATP-binding protein PstB [K02036; EC 7.3.2.1]
* E5678_11560: putative selenate ABC transporter substrate-binding protein [K02044]
* phnD (E5678_22005): phosphonate ABC transporter substrate-binding protein [K02044]
* E5678_11570: ABC transporter permease [K02042]
* phnE (E5678_11575): phosphonate ABC transporter, permease protein PhnE [K02042]
* phnE (E5678_22010): phosphonate ABC transporter, permease protein PhnE [K02042]
* E5678_11565: ATP-binding cassette domain-containing protein [K02041; EC 7.3.2.2]
* phnC (E5678_22000): phosphonate ABC transporter ATP-binding protein [K02041; EC 7.3.2.2]
* E5678_08335: amino acid ABC transporter substrate-binding protein [K09969]
* E5678_08340: ABC transporter permease subunit [K09970]
* E5678_08345: amino acid ABC transporter permease [K09971]
* E5678_08350: amino acid ABC transporter ATP-binding protein [K09972; EC 7.4.2.1]
* tcyJ (E5678_08640): cystine ABC transporter substrate-binding protein [K02424]
* tcyL (E5678_08645): cystine ABC transporter permease [K10009]
* yecC (E5678_08650): L-cystine ABC transporter ATP-binding protein YecC [K10010; EC 7.4.2.1]
* E5678_05610: transporter substrate-binding domain-containing protein [K10022]
* E5678_05600: ABC transporter permease subunit [K10023]
* E5678_05605: ABC transporter permease subunit [K10024]
* E5678_05590: ATP-binding cassette domain-containing protein [K10025; EC 7.4.2.1]
* E5678_02860: ABC transporter permease [K01999]
* E5678_03390: amino acid ABC transporter substrate-binding protein [K01999]
* E5678_04265: ABC transporter permease [K01999]
* E5678_05130: branched-chain amino acid ABC transporter substrate-binding protein [K01999]
* E5678_09385: branched-chain amino acid ABC transporter substrate-binding protein [K01999]
* E5678_10890: branched-chain amino acid ABC transporter substrate-binding protein [K01999]
* E5678_10895: branched-chain amino acid ABC transporter substrate-binding protein [K01999]
* E5678_11015: ethanolamine utilization protein EutJ [K01999]
* E5678_19640: ABC transporter permease [K01999]
* E5678_19870: ABC transporter substrate-binding protein [K01999]
* E5678_02880: branched-chain amino acid ABC transporter permease [K01997]
* E5678_04260: branched-chain amino acid ABC transporter permease [K01997]
* E5678_10885: branched-chain amino acid ABC transporter permease [K01997]
* E5678_11035: branched-chain amino acid ABC transporter permease [K01997]
* E5678_19650: branched-chain amino acid ABC transporter permease [K01997]
* E5678_19865: branched-chain amino acid ABC transporter permease [K01997]
* E5678_21755: branched-chain amino acid ABC transporter permease [K01997]
* E5678_02885: branched-chain amino acid ABC transporter permease [K01998]
* E5678_04255: branched-chain amino acid ABC transporter permease [K01998]
* E5678_10880: branched-chain amino acid ABC transporter permease [K01998]
* E5678_11030: branched-chain amino acid ABC transporter permease [K01998]
* E5678_19645: branched-chain amino acid ABC transporter permease [K01998]
* E5678_19860: branched-chain amino acid ABC transporter permease [K01998]
* E5678_21760: ABC transporter ATP-binding protein [K01998]
* E5678_02870: ABC transporter ATP-binding protein [K01995]
* E5678_04250: ABC transporter ATP-binding protein [K01995]
* E5678_10875: ABC transporter ATP-binding protein [K01995]
* E5678_11025: ABC transporter ATP-binding protein [K01995]
* E5678_19655: ABC transporter ATP-binding protein [K01995]
* E5678_19880: ABC transporter ATP-binding protein [K01995]
* E5678_21765: ABC transporter ATP-binding protein [K01995]
* E5678_02875: ABC transporter ATP-binding protein [K01996]
* E5678_04245: ABC transporter ATP-binding protein [K01996]
* E5678_10870: ABC transporter ATP-binding protein [K01996]
* E5678_11020: ABC transporter ATP-binding protein [K01996]
* E5678_19635: ABC transporter ATP-binding protein [K01996]
* E5678_19875: ABC transporter ATP-binding protein [K01996]
* E5678_21770: ABC transporter ATP-binding protein [K01996]
* urtA (E5678_16610): urea ABC transporter substrate-binding protein [K11959]
* urtA (E5678_22075): urea ABC transporter substrate-binding protein [K11959]
* urtB (E5678_16605): urea ABC transporter permease subunit UrtB [K11960]
* urtB (E5678_22080): urea ABC transporter permease subunit UrtB [K11960]
* urtC (E5678_16600): urea ABC transporter permease subunit UrtC [K11961]
* urtC (E5678_22085): urea ABC transporter permease subunit UrtC [K11961]
* urtD (E5678_16595): urea ABC transporter ATP-binding protein UrtD [K11962]
* urtD (E5678_22090): urea ABC transporter ATP-binding protein UrtD [K11962]
* urtE (E5678_16590): urea ABC transporter ATP-binding subunit UrtE [K11963]
* urtE (E5678_22095): urea ABC transporter ATP-binding subunit UrtE [K11963]
* E5678_09245: ABC transporter substrate-binding protein [K12368]
* E5678_09240: ABC transporter permease subunit [K12369]
* E5678_09235: ABC transporter permease subunit [K12370]
* E5678_09230: ATP-binding cassette domain-containing protein [K12371]
* E5678_09225: dipeptide ABC transporter ATP-binding protein [K12372]
* E5678_05315: ABC transporter substrate-binding protein [K13893]

## Compounds on the reference map, across all species
Orthophosphate; L-Glutamate; D-Glucose; Heme; Manganese; Glycine; Zinc cation; L-Alanine; L-Lysine; L-Aspartate; Glutathione; Sulfate; L-Arginine; L-Glutamine; L-Serine; Copper; L-Ornithine; L-Phenylalanine; Urea; Nitrite; Sucrose; sn-Glycerol 3-phosphate; D-Fructose; Oligopeptide; Dipeptide; Choline; Glycerol; Biotin; D-Ribose; L-Leucine; Putrescine; L-Histidine; myo-Inositol; N-Acetyl-D-glucosamine; L-Proline; L-Amino acid; D-Mannose; Cobalt ion; D-Xylose; L-Valine; Cellobiose; L-Threonine; Maltose; Adenosine; Lactose; Nitrate; Taurine; Riboflavin; L-Arabinose; HCO3-; Nickel; Inosine; Uridine; Spermidine; Thiosulfate; Deoxyguanosine; D-Galacturonate; Lipopolysaccharide; Thiamine; Xylitol; Guanosine; Mannitol; L-Isoleucine; 5-Aminolevulinate; Pectate; Cytidine; Carnitine; L-Cystine; Raffinose; Erythritol; Deoxyuridine; Deoxyadenosine; Betaine; D-Sorbitol; D-Methionine; Phospholipid; Deoxycytidine; Choline sulfate; Cyclomaltodextrin; alpha,alpha-Trehalose; Orthophosphoric monoester; Hydroxyproline; Inositol 1-phosphate; 4-Trimethylammoniobutanoate; 4-Amino-5-hydroxymethyl-2-methylpyrimidine; Sodium cation; Cyanate; D-Allose; Phthalate; Xylobiose; Bacitracin; Chitobiose; Nopaline; D-Rhamnose; Xanthosine; Lipoprotein; Maltotriose; Maltodextrin; Oleandomycin; Isomaltotriose; Digalacturonate; 2-Aminoethylphosphonate; Galactose oligosaccharide; Methyl beta-D-galactoside; (E)-4-(Trimethylammonio)but-2-enoate; Octopine; Ciprofloxacin; Melibiose; Deoxyinosine; Vitamin B12; Fe(III)hydroxamate; Fe(III)dicitrate; Fe-enterobactin; Molybdate; Norfloxacin; Capsular polysaccharide; Lipo-oligosaccharide; Teichoic acid; Hemine; Sparfloxacin; Moxifloxacin; Polymyxin B; Colistin sulfate; Fe2+; Fe3+; Alkanesulfonate; Coelichelin; AI-2; Mannopine; Nickel(2+); N-Formyl-4-amino-5-aminomethyl-2-methylpyrimidine; alpha-1,5-L-Arabinobiose; alpha-1,5-L-Arabinotriose; alpha-1,5-L-Arabinotetraose; Aldotetraouronic acid; Tungstate; D-Galactofuranose; S-Methyl-L-cysteine; Maltotetraose

The pathway described above: ABC transporters - Hydrogenophaga sp. PAMC20947
KEGG pathway hyc02010
Class: Environmental Information Processing > Membrane transport

The ATP-binding cassette (ABC) transporters form one of the largest known protein families, and are widespread in bacteria, archaea, and eukaryotes. They couple ATP hydrolysis to active transport of a wide variety of substrates such as ions, sugars, lipids, sterols, peptides, proteins, and drugs. The structure of a prokaryotic ABC transporter usually consists of three components; typically two integral membrane proteins each having six transmembrane segments, two peripheral proteins that bind and hydrolyze ATP, and a periplasmic (or lipoprotein) substrate-binding protein. Many of the genes for the three components form operons as in fact observed in many bacterial and archaeal genomes. On the other hand, in a typical eukaryotic ABC transporter, the membrane spanning protein and the ATP-binding protein are fused, forming a multi-domain protein with the membrane-spanning domain (MSD) and the nucleotide-binding domain (NBD).
